A KEGG organism pathway
Organism: Haemophilus influenzae Hi375 (Prokaryotes > Bacteria > other Gammaproteobacteria > Haemophilus)
Derived from the reference map by orthology, which does not show that the pathway is active here.

[Reaction sequence 1]
(1) beta-D-Glucose 6-phosphate => D-Glucono-1,5-lactone 6-phosphate. beta-D-Glucose 6-phosphate + NADP+ <=> D-Glucono-1,5-lactone 6-phosphate + NADPH + H+ (R02736, EC 1.1.1.363, 1.1.1.49). Catalysed by glucose-6-phosphate 1-dehydrogenase: NF38_02290. Alternatively: beta-D-Glucose 6-phosphate + NAD+ <=> D-Glucono-1,5-lactone 6-phosphate + NADH + H+ (R10907, EC 1.1.1.363). Catalysed by glucose-6-phosphate 1-dehydrogenase: NF38_02290.
(2) D-Glucono-1,5-lactone 6-phosphate => 6-Phospho-D-gluconate. D-Glucono-1,5-lactone 6-phosphate + H2O <=> 6-Phospho-D-gluconate (R02035, EC 3.1.1.31). Catalysed by 6-phosphogluconolactonase: NF38_02295.
(3) 6-Phospho-D-gluconate => D-Ribulose 5-phosphate. 6-Phospho-D-gluconate + NADP+ <=> D-Ribulose 5-phosphate + CO2 + NADPH + H+ (R01528, EC 1.1.1.44). Catalysed by 6-phosphogluconate dehydrogenase: NF38_02310. Alternatively: 6-Phospho-D-gluconate + NAD+ <=> D-Ribulose 5-phosphate + CO2 + NADH + H+ (R10221, EC 1.1.1.343). Catalysed by 6-phosphogluconate dehydrogenase: NF38_02310.
(4) D-Ribulose 5-phosphate <=> D-Xylulose 5-phosphate (R01529, EC 5.1.3.1). Catalysed by ribulose-phosphate 3-epimerase: NF38_02250.
(5) From the product of step 3: D-Ribulose 5-phosphate <=> D-Ribose 5-phosphate. D-Ribose 5-phosphate <=> D-Ribulose 5-phosphate (R01056, EC 5.3.1.6). Catalysed by ribose 5-phosphate isomerase A: NF38_02740.
(6) D-Ribose 5-phosphate + D-Xylulose 5-phosphate <=> Sedoheptulose 7-phosphate + D-Glyceraldehyde 3-phosphate. Sedoheptulose 7-phosphate + D-Glyceraldehyde 3-phosphate <=> D-Ribose 5-phosphate + D-Xylulose 5-phosphate (R01641, EC 2.2.1.1). Catalysed by transketolase: NF38_08920.
(7) Sedoheptulose 7-phosphate + D-Glyceraldehyde 3-phosphate <=> D-Erythrose 4-phosphate + D-Fructose 6-phosphate (R08575, EC 2.2.1.2). Catalysed by transaldolase: NF38_08500.
(8) D-Erythrose 4-phosphate + D-Xylulose 5-phosphate <=> D-Fructose 6-phosphate + D-Glyceraldehyde 3-phosphate. D-Fructose 6-phosphate + D-Glyceraldehyde 3-phosphate <=> D-Erythrose 4-phosphate + D-Xylulose 5-phosphate (R01067, EC 2.2.1.1). Catalysed by transketolase: NF38_08920.
(9) D-Fructose 6-phosphate <=> alpha-D-Glucose 6-phosphate. alpha-D-Glucose 6-phosphate <=> D-Fructose 6-phosphate (R13199, EC 5.3.1.9). Catalysed by glucose-6-phosphate isomerase: NF38_07675.
(10) alpha-D-Glucose 6-phosphate <=> beta-D-Glucose 6-phosphate (R02739, EC 5.3.1.9). Catalysed by glucose-6-phosphate isomerase: NF38_07675.

[Reaction sequence 2]
(1) Glycerone phosphate <=> D-Glyceraldehyde 3-phosphate. D-Glyceraldehyde 3-phosphate <=> Glycerone phosphate (R01015, EC 5.3.1.1). Catalysed by triosephosphate isomerase (TIM): NF38_01740.
(2) D-Glyceraldehyde 3-phosphate <=> 3-Phospho-D-glyceroyl phosphate. D-Glyceraldehyde 3-phosphate + Orthophosphate + NAD+ <=> 3-Phospho-D-glyceroyl phosphate + NADH + H+ (R01061, EC 1.2.1.12). Catalysed by glyceraldehyde 3-phosphate dehydrogenase (phosphorylating): NF38_05485.
(3) 3-Phospho-D-glyceroyl phosphate <=> 3-Phospho-D-glycerate. ATP + 3-Phospho-D-glycerate <=> ADP + 3-Phospho-D-glyceroyl phosphate (R01512, EC 2.7.2.3). Catalysed by phosphoglycerate kinase: NF38_02450.
(4) 3-Phospho-D-glycerate <=> 2-Phospho-D-glycerate. 2-Phospho-D-glycerate <=> 3-Phospho-D-glycerate (R01518, EC 5.4.2.11). Catalysed by 2,3-bisphosphoglycerate-dependent phosphoglycerate mutase: gpmA (NF38_01170).
(5) 2-Phospho-D-glycerate <=> Phosphoenolpyruvate. 2-Phospho-D-glycerate <=> Phosphoenolpyruvate + H2O (R00658, EC 4.2.1.11). Catalysed by enolase 1/2/3: eno (NF38_00305).
(6) Phosphoenolpyruvate => Pyruvate. ATP + Pyruvate <=> ADP + Phosphoenolpyruvate (R00200, EC 2.7.1.40). Catalysed by pyruvate kinase: NF38_07660.

[Reaction sequence 3]
(1) 2-Oxoglutarate + Enzyme N6-(lipoyl)lysine => [Dihydrolipoyllysine-residue succinyltransferase] S-succinyldihydrolipoyllysine. 2-Oxoglutarate + Thiamin diphosphate <=> 3-Carboxy-1-hydroxypropyl-ThPP + CO2 (R00621, EC 1.2.4.2). Catalysed by 2-oxoglutarate dehydrogenase E1 component: NF38_05920. Then: 3-Carboxy-1-hydroxypropyl-ThPP + Enzyme N6-(lipoyl)lysine <=> [Dihydrolipoyllysine-residue succinyltransferase] S-succinyldihydrolipoyllysine + Thiamin diphosphate (R03316, EC 1.2.4.2). Catalysed by 2-oxoglutarate dehydrogenase E1 component: NF38_05920. Alternatively: 2-Oxoglutarate + Enzyme N6-(lipoyl)lysine <=> [Dihydrolipoyllysine-residue succinyltransferase] S-succinyldihydrolipoyllysine + CO2 (R01700, EC 1.2.4.2). Catalysed by 2-oxoglutarate dehydrogenase E1 component: NF38_05920.
(2) [Dihydrolipoyllysine-residue succinyltransferase] S-succinyldihydrolipoyllysine => Succinyl-CoA + Enzyme N6-(dihydrolipoyl)lysine. Succinyl-CoA + Enzyme N6-(dihydrolipoyl)lysine <=> CoA + [Dihydrolipoyllysine-residue succinyltransferase] S-succinyldihydrolipoyllysine (R02570, EC 2.3.1.61). Catalysed by 2-oxoglutarate dehydrogenase E2 component (dihydrolipoamide succinyltransferase): NF38_05925.
(3) Enzyme N6-(dihydrolipoyl)lysine => Enzyme N6-(lipoyl)lysine. Enzyme N6-(dihydrolipoyl)lysine + NAD+ <=> Enzyme N6-(lipoyl)lysine + NADH + H+ (R07618, EC 1.8.1.4). Catalysed by dihydrolipoyl dehydrogenase: NF38_06055.
(4) Succinyl-CoA <=> Succinate. ATP + Succinate + CoA <=> ADP + Orthophosphate + Succinyl-CoA (R00405, EC 6.2.1.5). Catalysed by succinyl-CoA synthetase alpha subunit: NF38_08160; succinyl-CoA synthetase beta subunit: sucC (NF38_08165).
(5) Succinate <=> Fumarate. Quinone + Succinate <=> Hydroquinone + Fumarate (R02164, EC 1.3.5.1). Catalysed by succinate dehydrogenase flavoprotein subunit: NF38_00765; succinate dehydrogenase iron-sulfur subunit: NF38_00770; succinate dehydrogenase subunit C: NF38_00775; succinate dehydrogenase subunit D: NF38_00780.
(6) Fumarate <=> (S)-Malate. (S)-Malate <=> Fumarate + H2O (R01082, EC 4.2.1.2). Catalysed by fumarate hydratase, class II: fumC (NF38_06820).
(7) (S)-Malate <=> Oxaloacetate. (S)-Malate + NAD+ <=> Oxaloacetate + NADH + H+ (R00342, EC 1.1.1.37). Catalysed by malate dehydrogenase: NF38_08095.

[Reaction sequence 4]
(1) 3-Phospho-D-glycerate => 3-Phosphonooxypyruvate. 3-Phospho-D-glycerate + NAD+ <=> 3-Phosphonooxypyruvate + NADH + H+ (R01513, EC 1.1.1.95). Catalysed by D-3-phosphoglycerate dehydrogenase / 2-oxoglutarate reductase: NF38_02735.
(2) 3-Phosphonooxypyruvate => O-Phospho-L-serine. O-Phospho-L-serine + 2-Oxoglutarate <=> 3-Phosphonooxypyruvate + L-Glutamate (R04173, EC 2.6.1.52). Catalysed by phosphoserine aminotransferase: NF38_08305.
(3) O-Phospho-L-serine => L-Serine. O-Phospho-L-serine + H2O <=> L-Serine + Orthophosphate (R00582, EC 3.1.3.3). Catalysed by phosphoserine phosphatase: NF38_08915.

[Reaction sequence 5]
(1) L-Serine => O-Acetyl-L-serine. L-Serine + Acetyl-CoA <=> O-Acetyl-L-serine + CoA (R00586, EC 2.3.1.30). Catalysed by serine O-acetyltransferase: NF38_01445.
(2) O-Acetyl-L-serine + Hydrogen sulfide => L-Cysteine. O-Acetyl-L-serine + Hydrogen sulfide <=> L-Cysteine + Acetate (R00897, EC 2.5.1.47). Catalysed by cysteine synthase: NF38_08595.

[Reaction sequence 6]
(1) Acetyl-CoA <=> Acetyl phosphate. Acetyl-CoA + Orthophosphate <=> CoA + Acetyl phosphate (R00230, EC 2.3.1.8). Catalysed by phosphate acetyltransferase: NF38_08130.
(2) Acetyl phosphate <=> Acetate. ATP + Acetate <=> ADP + Acetyl phosphate (R00315, EC 2.7.2.1). Catalysed by acetate kinase: NF38_08125.

[Reaction sequence 7 (genes listed for only part of it)]
(1) CO2 + D-Ribulose 1,5-bisphosphate => 3-Phospho-D-glycerate. Reaction R00024. No gene is listed for this step.
(2) 3-Phospho-D-glycerate <=> 3-Phospho-D-glyceroyl phosphate. Reaction R01512 (NF38_02450), as in step 3 of reaction sequence 2.
(3) 3-Phospho-D-glyceroyl phosphate <=> D-Glyceraldehyde 3-phosphate. Reaction R01061 (NF38_05485), as in step 2 of reaction sequence 2.
(4) D-Glyceraldehyde 3-phosphate <=> Glycerone phosphate. Reaction R01015 (NF38_01740), as in step 1 of reaction sequence 2.
(5) D-Glyceraldehyde 3-phosphate + Glycerone phosphate <=> D-Fructose 1,6-bisphosphate. D-Fructose 1,6-bisphosphate <=> Glycerone phosphate + D-Glyceraldehyde 3-phosphate (R01068, EC 4.1.2.13). Catalysed by fructose-bisphosphate aldolase, class II: NF38_02455.
(6) D-Fructose 1,6-bisphosphate => D-Fructose 6-phosphate. D-Fructose 1,6-bisphosphate + H2O <=> D-Fructose 6-phosphate + Orthophosphate (R00762, EC 3.1.3.11). Catalysed by fructose-1,6-bisphosphatase II: NF38_01795; fructose-1,6-bisphosphatase I: NF38_08045.
(7) D-Fructose 6-phosphate + D-Glyceraldehyde 3-phosphate <=> D-Erythrose 4-phosphate + D-Xylulose 5-phosphate. Reaction R01067 (NF38_08920), as in step 8 of reaction sequence 1.
(8) D-Erythrose 4-phosphate + Glycerone phosphate => Sedoheptulose 1,7-bisphosphate. Sedoheptulose 1,7-bisphosphate <=> Glycerone phosphate + D-Erythrose 4-phosphate (R01829, EC 4.1.2.13). Catalysed by fructose-bisphosphate aldolase, class II: NF38_02455.
(9) From the product of step 7: D-Erythrose 4-phosphate + D-Fructose 6-phosphate <=> Sedoheptulose 7-phosphate + D-Glyceraldehyde 3-phosphate. Reaction R08575 (NF38_08500), as in step 7 of reaction sequence 1.
(10) From the product of step 8: Sedoheptulose 1,7-bisphosphate => Sedoheptulose 7-phosphate. Reaction R01845. No gene is listed for this step.
(11) Sedoheptulose 7-phosphate + D-Glyceraldehyde 3-phosphate <=> D-Ribose 5-phosphate + D-Xylulose 5-phosphate. Reaction R01641 (NF38_08920), as in step 6 of reaction sequence 1.
(12) D-Ribose 5-phosphate <=> D-Ribulose 5-phosphate. Reaction R01056 (NF38_02740), as in step 5 of reaction sequence 1.
(13) From the product of step 11: D-Xylulose 5-phosphate <=> D-Ribulose 5-phosphate. Reaction R01529 (NF38_02250), as in step 4 of reaction sequence 1.
(14) D-Ribulose 5-phosphate => D-Ribulose 1,5-bisphosphate. Reaction R01523. No gene is listed for this step.

[Reaction sequence 8 (genes listed for only part of it)]
(1) Glycine => L-Serine. 5,10-Methylenetetrahydrofolate + Glycine + H2O <=> Tetrahydrofolate + L-Serine (R00945, EC 2.1.2.1). Catalysed by glycine hydroxymethyltransferase: glyA (NF38_00525).
(2) L-Serine => Hydroxypyruvate. Reaction R00588. No gene is listed for this step.
(3) Hydroxypyruvate => D-Glycerate. D-Glycerate + NAD+ <=> Hydroxypyruvate + NADH + H+ (R01388, EC 1.1.1.29). Catalysed by glycerate dehydrogenase: NF38_07585.
(4) D-Glycerate => 2-Phospho-D-glycerate. Reaction R08572. No gene is listed for this step.
(5) 2-Phospho-D-glycerate <=> Phosphoenolpyruvate. Reaction R00658 (eno), as in step 5 of reaction sequence 2.
(6) Phosphoenolpyruvate => Oxaloacetate. Orthophosphate + Oxaloacetate <=> H2O + Phosphoenolpyruvate + CO2 (R00345, EC 4.1.1.31). Catalysed by phosphoenolpyruvate carboxylase: NF38_08000.
(7) Oxaloacetate <=> (S)-Malate. Reaction R00342 (NF38_08095), as in step 7 of reaction sequence 3.
(8) (S)-Malate => L-Malyl-CoA. Reaction R01256. No gene is listed for this step.
(9) L-Malyl-CoA <=> Glyoxylate. Reaction R00473. No gene is listed for this step.
(10) Glyoxylate => Glycine. Reaction R00588. No gene is listed for this step.

[Reaction sequence 9 (genes listed for only part of it)]
(1) D-Gluconic acid => 2-Dehydro-3-deoxy-D-gluconate. Reaction R01538. No gene is listed for this step.
(2) 2-Dehydro-3-deoxy-D-gluconate => 2-Dehydro-3-deoxy-6-phospho-D-gluconate. ATP + 2-Dehydro-3-deoxy-D-gluconate <=> ADP + 2-Dehydro-3-deoxy-6-phospho-D-gluconate (R01541, EC 2.7.1.45). Catalysed by 2-dehydro-3-deoxygluconokinase: NF38_05230.
(3) 2-Dehydro-3-deoxy-6-phospho-D-gluconate <=> D-Glyceraldehyde 3-phosphate + Pyruvate (R05605, EC 4.1.2.14). Catalysed by 2-dehydro-3-deoxyphosphogluconate aldolase / (4S)-4-hydroxy-2-oxoglutarate aldolase: NF38_05245.
(4) D-Glyceraldehyde 3-phosphate <=> 3-Phospho-D-glyceroyl phosphate. Reaction R01061 (NF38_05485), as in step 2 of reaction sequence 2.
(5) 3-Phospho-D-glyceroyl phosphate <=> 3-Phospho-D-glycerate. Reaction R01512 (NF38_02450), as in step 3 of reaction sequence 2.

[Further reactions]
* Acetyl-CoA => Malonyl-CoA. ATP + Acetyl-CoA + HCO3- <=> ADP + Orthophosphate + Malonyl-CoA (R00742, EC 6.4.1.2). Catalysed by acetyl-CoA carboxylase, biotin carboxylase subunit: NF38_00100; acetyl-CoA carboxylase carboxyl transferase subunit alpha: NF38_03030; acetyl-CoA carboxylase carboxyl transferase subunit beta: NF38_06185; acetyl-CoA carboxylase biotin carboxyl carrier protein: NF38_00105.
* Acetoacetyl-CoA <=> Acetyl-CoA. 2 Acetyl-CoA <=> CoA + Acetoacetyl-CoA (R00238, EC 2.3.1.9). Catalysed by acetyl-CoA C-acetyltransferase: NF38_01090.
* D-Fructose 6-phosphate => D-Fructose 1,6-bisphosphate. ATP + D-Fructose 6-phosphate <=> ADP + D-Fructose 1,6-bisphosphate (R00756, EC 2.7.1.11). Catalysed by 6-phosphofructokinase 1: NF38_00060.
* Hydrogen peroxide => Oxygen. 2 Hydrogen peroxide <=> Oxygen + 2 H2O (R00009, EC 1.11.1.6). Catalysed by catalase: NF38_00325.
* Glycine => Ammonia. Glycine + Tetrahydrofolate + NAD+ <=> 5,10-Methylenetetrahydrofolate + Ammonia + CO2 + NADH + H+ (R01221, EC 1.4.1.27). Catalysed by dihydrolipoyl dehydrogenase: NF38_06055.
* 10-Formyltetrahydrofolate => 5,10-Methenyltetrahydrofolate. 5,10-Methenyltetrahydrofolate + H2O <=> 10-Formyltetrahydrofolate + H+ (R01655, EC 3.5.4.9). Catalysed by methylenetetrahydrofolate dehydrogenase (NADP+) / methenyltetrahydrofolate cyclohydrolase: NF38_01430.
* 5,10-Methenyltetrahydrofolate => 5,10-Methylenetetrahydrofolate. 5,10-Methylenetetrahydrofolate + NADP+ <=> 5,10-Methenyltetrahydrofolate + NADPH (R01220, EC 1.5.1.5). Catalysed by methylenetetrahydrofolate dehydrogenase (NADP+) / methenyltetrahydrofolate cyclohydrolase: NF38_01430.
* 5,10-Methylenetetrahydrofolate => 5-Methyltetrahydrofolate. 5-Methyltetrahydrofolate + NAD+ <=> 5,10-Methylenetetrahydrofolate + NADH + H+ (R07168, EC 1.5.1.54). Catalysed by methylenetetrahydrofolate reductase (NADH): metF (NF38_07110).
* Oxaloacetate => Phosphoenolpyruvate. ATP + Oxaloacetate <=> ADP + Phosphoenolpyruvate + CO2 (R00341, EC 4.1.1.49). Catalysed by phosphoenolpyruvate carboxykinase (ATP): NF38_00895.
* (S)-Malate <=> Pyruvate + CO2. (S)-Malate + NADP+ <=> Pyruvate + CO2 + NADPH + H+ (R00216, EC 1.1.1.40). Catalysed by malate dehydrogenase (oxaloacetate-decarboxylating)(NADP+): NF38_06120.
* Dihydrolipoylprotein => Lipoylprotein. Dihydrolipoylprotein + NAD+ <=> Lipoylprotein + NADH + H+ (R03815, EC 1.8.1.4). Catalysed by dihydrolipoyl dehydrogenase: NF38_06055.
* D-Ribose 5-phosphate <=> 5-Phospho-alpha-D-ribose 1-diphosphate. ATP + D-Ribose 5-phosphate <=> AMP + 5-Phospho-alpha-D-ribose 1-diphosphate (R01049, EC 2.7.6.1). Catalysed by ribose-phosphate pyrophosphokinase: NF38_07845.
* Pyruvate => Acetyl-CoA. Pyruvate + CoA + NAD+ <=> Acetyl-CoA + CO2 + NADH + H+ (R00209, EC 1.2.1.104). Catalysed by pyruvate dehydrogenase E1 component: aceE (NF38_06065); dihydrolipoyl dehydrogenase: NF38_06055; pyruvate dehydrogenase E2 component (dihydrolipoyllysine-residue acetyltransferase): NF38_06060.
* 2-Oxoglutarate => Succinyl-CoA. 2-Oxoglutarate + CoA + NAD+ <=> Succinyl-CoA + CO2 + NADH + H+ (R08549, EC 1.2.1.105). Catalysed by 2-oxoglutarate dehydrogenase E1 component: NF38_05920; dihydrolipoyl dehydrogenase: NF38_06055; 2-oxoglutarate dehydrogenase E2 component (dihydrolipoamide succinyltransferase): NF38_05925.
* alpha-D-Glucose 6-phosphate <=> beta-D-Fructose 6-phosphate (R02740, EC 5.3.1.9). Catalysed by glucose-6-phosphate isomerase: NF38_07675.
* L-Serine => Ammonia + Pyruvate. L-Serine <=> Pyruvate + Ammonia (R00220, EC 4.3.1.17, 4.3.1.19). Catalysed by L-serine dehydratase: NF38_03940; threonine dehydratase: NF38_01245.
* Ammonia => Carbamoyl phosphate. ATP + Ammonia + HCO3- <=> ADP + Carbamoyl phosphate + H2O (R00150, EC 2.7.2.2). Catalysed by carbamate kinase: NF38_02125.
* Formate => CO2. Formate + NAD+ <=> H+ + CO2 + NADH (R00519, EC 1.17.1.9). Catalysed by formate dehydrogenase major subunit: NF38_05455, NF38_05460; formate dehydrogenase iron-sulfur subunit: NF38_05450; formate dehydrogenase subunit gamma: NF38_05445.
* Formaldehyde => Formate. S-Formylglutathione + H2O <=> Formate + Glutathione (R00527, EC 3.1.2.12). Catalysed by S-formylglutathione hydrolase: NF38_04510.
* Formaldehyde => Formate. S-(Hydroxymethyl)glutathione + NAD+ <=> S-Formylglutathione + NADH + H+ (R06983, EC 1.1.1.284). Catalysed by S-(hydroxymethyl)glutathione dehydrogenase / alcohol dehydrogenase: NF38_04505.

Name of this pathway: Carbon metabolism - Haemophilus influenzae Hi375
KEGG pathway hih01200
Class: Pathway map

[Modules complete in this genome]
* Serine biosynthesis, glycerate-3P => serine (M00020)
* Cysteine biosynthesis, serine => cysteine (M00021)
* Citrate cycle, second carbon oxidation, 2-oxoglutarate => oxaloacetate (M00011)
* Glycolysis, core module involving three-carbon compounds (M00002)
* Pentose phosphate pathway (Pentose phosphate cycle) (M00004)
* PRPP biosynthesis, ribose-5P => PRPP (M00005)
* Pentose phosphate pathway, oxidative phase, glucose-6P => ribulose-5P (M00006)
* Pentose phosphate pathway, non-oxidative phase, fructose-6P => ribose-5P (M00007)
* Phosphate acetyltransferase-acetate kinase pathway, acetyl-CoA => acetate (M00579)
* CAM (Crassulacean acid metabolism), dark (M00168)
* Pyruvate oxidation, pyruvate => acetyl-CoA (M00307)
